Citrate Cycle (TCA), Pyruvate Metabolism in Methanothermobacter thermautotrophicus
Subsystem of Casini2022 - Methanothermobacter thermautotrophicus Z-245 (zoey-rw/soil_microbe_GEMs), a genome-scale metabolic model of Methanothermobacter thermautotrophicus. It holds 6 reactions and 15 genes.

1. Por: Pyruvate synthase (POR2), EC 1.2.7.1
   carbon dioxide + reduced ferredoxin + Acetyl-CoA + Intracellular proton, H+_c ⇌ oxidized ferredoxin + Coenzyme A, CoA-SH + Pyruvate  (cytosol)
   Genes: porA and porB and porC and porD and ISG36_RS08470 and ISG36_RS08465

2. pycAB: Pyruvate carboxylase (PC), EC 6.4.1.1
   ATP + Pyruvate + Bicarbonate → ADP + Phosphate + Oxaloacetate + Intracellular proton, H+_c  (cytosol)
   Genes: ISG36_RS09355 and oadA

3. Mdh: malate dehydrogenase (NADH) (MDH), EC 1.1.1.37
   Intracellular proton, H+_c + NADH + Oxaloacetate → L-Malate or S-malate + NAD+  (cytosol)
   Genes: ISG36_RS00935

4. Fum: fumarate hydratase (FUM), EC 4.2.1.2
   L-Malate or S-malate ⇌ water + Fumarate, Fumaric acid  (cytosol)
   Genes: ISG36_RS04685 and ISG36_RS08460 and ISG36_RS09320 and ISG36_RS05465

5. Tfr:thio fumarate reductase (FRD), EC 1.3.4.1
   Fumarate, Fumaric acid + coenzyme M, 2-mercaptoethanesulfonate, 2-mercaptoethanesulphonic acid + coenzyme B, HTP ⇌ CoB-CoM heterodisulfide, Coenzyme M-HTP heterodisulfide, CoM-S-S-CoB, Coenzyme M 7-mercaptoheptanoylthreonine-phosphate heterodisulfide + Succinate  (cytosol)
   Genes: tfrA and tfrB

6. Mdh: malate dehydrogenase (NADHP) (MDHy), EC 1.1.1.82
   Intracellular proton, H+_c + NADPH + Oxaloacetate → L-Malate or S-malate + NADP+, coenzyme II  (cytosol)
   Genes: ISG36_RS00935

Genes: porA, porB, porC, porD, ISG36_RS08470, ISG36_RS08465, ISG36_RS09355, oadA, ISG36_RS00935, ISG36_RS04685, ISG36_RS08460, ISG36_RS09320, ISG36_RS05465, tfrA, tfrB